Naphthalene degradation in Acidithiobacillus ferrivorans SS3
Subsystem of Path2Models BMID000000141132, a genome-scale metabolic model of Acidithiobacillus ferrivorans SS3. It holds 2 reactions and 2 genes.
The model assigns no subsystems; reactions are grouped by the KEGG pathway of their KEGG reaction, so a group may be only a fragment of its pathway. Arrows are two-way because the pipeline did not curate directions.

1. 1-hydroxymethylnaphthalene:NAD+ oxidoreductase (MNXR16994_i), EC 1.1.1.1
   H(+) + NADH(2-) + 1-naphthaldehyde <-> (1-naphthyl)methanol + NAD(+)  (intracellular)
   Genes: Acife_0708 or Acife_2295

2. (2-naphthyl)methanol:NAD+ oxidoreductase (MNXR12173_i), EC 1.1.1.1, 1.1.1.90
   H(+) + NADH(2-) + 2-naphthaldehyde <-> (2-naphthyl)methanol + NAD(+)  (intracellular)
   Genes: Acife_0708 or Acife_2295

Genes: Acife_0708, Acife_2295